Cardiolipin Biosynthesis CL(a-13:0/a-15:0/i-22:0/a-13:0)[rac] (SMP0413131)

Organism: Mus musculus
Category: Metabolite Pathway / Metabolic

Description:
Cardiolipin (CL) is an important component of the inner mitochondrial membrane where it constitutes about 20% of the total lipid composition. It is essential for the optimal function of numerous enzymes that are involved in mitochondrial energy metabolism (Wikipedia). Cardiolipin biosynthesis occurs mainly in the mitochondria, but there also exists an alternative synthesis route for CDP-diacylglycerol that takes place in the endoplasmic reticulum. This second route may supplement this pathway. All membrane-localized enzymes are coloured dark green in the image. First, dihydroxyacetone phosphate (or glycerone phosphate) from glycolysis is used by the cytosolic enzyme glycerol-3-phosphate dehydrogenase [NAD(+)] to synthesize sn-glycerol 3-phosphate. Second, the mitochondrial outer membrane enzyme glycerol-3-phosphate acyltransferase esterifies an acyl-group to the sn-1 position of sn-glycerol 3-phosphate to form 1-acyl-sn-glycerol 3-phosphate (lysophosphatidic acid or LPA). Third, the enzyme 1-acyl-sn-glycerol-3-phosphate acyltransferase converts LPA into phosphatidic acid (PA or 1,2-diacyl-sn-glycerol 3-phosphate) by esterifying an acyl-group to the sn-2 position of the glycerol backbone. PA is then transferred to the inner mitochondrial membrane to continue cardiolipin synthesis. Fourth, magnesium-dependent phosphatidate cytidylyltransferase catalyzes the conversion of PA into CDP-diacylglycerol. Fifth, CDP-diacylglycerol--glycerol-3-phosphate 3-phosphatidyltransferase synthesizes phosphatidylglycerophosphate (PGP). Sixth, phosphatidylglycerophosphatase and protein-tyrosine phosphatase dephosphorylates PGP to form phosphatidylglycerol (PG). Last, cardiolipin synthase catalyzes the synthesis of cardiolipin by transferring a phosphatidyl group from a second CDP-diacylglycerol to PG. It requires a divalent metal cation cofactor.

Proteins:
Glycerol-3-phosphate dehydrogenase [NAD(+)], cytoplasmic (Gpd1, P13707); Glycerol-3-phosphate dehydrogenase [NAD(+)], cytoplasmic (Gpd1, Q5DTS5); 1-Acyl-sn-glycerol-3-phosphate acyltransferase epsilon (Agpat5, Q9D1E8); 1-acyl-sn-glycerol-3-phosphate acyltransferase epsilon (Agpat5, Q8CGN6); Phosphatidate cytidylyltransferase 2 (Cds2, Q99L43); Phosphatidate cytidylyltransferase 2 (Cds2, Q6NSU1); CDP-diacylglycerol--glycerol-3-phosphate 3-phosphatidyltransferase, mitochondrial (Pgs1, Q8BHF7); CDP-diacylglycerol--glycerol-3-phosphate 3-phosphatidyltransferase, mitochondrial (Pgs1, Q8R4R7); Phosphatidylglycerophosphatase and protein-tyrosine phosphatase 1 (Ptpmt1, Q66GT5); Phosphatidylglycerophosphatase and protein-tyrosine phosphatase 1 (Ptpmt1, Q9D622); Glycerol-3-phosphate acyltransferase; Cardiolipin synthase

Genes in the diagram:
Gpam, Crls1

Metabolites:
Anteisopentadecanoyl-CoA; Anteisotridecanoyl-CoA; CDP-DG(a-13:0/a-15:0); CDP-DG(i-22:0/a-13:0); Coenzyme A; Cytidine monophosphate; Cytidine triphosphate; Dihydroxyacetone phosphate; Glycerol 3-phosphate; Hydrogen Ion; LysoPA(a-13:0/0:0); NAD; NADH; PA(a-13:0/a-15:0); PG(16:0/16:0); PGP(a-13:0/a-15:0); Phosphate; Pyrophosphate; Water

Reactions among these elements:
1. Dihydroxyacetone phosphate + NADH => Glycerol 3-phosphate + NAD; enzyme: Glycerol-3-phosphate dehydrogenase [NAD(+)], cytoplasmic (Gpd1)
2. Anteisotridecanoyl-CoA + Glycerol 3-phosphate => Coenzyme A + LysoPA(a-13:0/0:0); enzyme: Glycerol-3-phosphate acyltransferase
3. LysoPA(a-13:0/0:0) + Anteisopentadecanoyl-CoA => PA(a-13:0/a-15:0) + Coenzyme A; enzyme: 1-Acyl-sn-glycerol-3-phosphate acyltransferase epsilon
4. Cytidine triphosphate + PA(a-13:0/a-15:0) => Pyrophosphate + CDP-DG(a-13:0/a-15:0); enzyme: Phosphatidate cytidylyltransferase 2
5. CDP-DG(a-13:0/a-15:0) + Glycerol 3-phosphate => PGP(a-13:0/a-15:0) + Cytidine monophosphate; enzyme: CDP-diacylglycerol--glycerol-3-phosphate 3-phosphatidyltransferase, mitochondrial

References:
PMID 3027100, PMID 3755721, PMID 3015943, PMID 1721057, PMID 16682971, PMID 16141072